Caprolactam degradation in Synechocystis sp. PCC 6803
Subsystem of Path2Models BMID000000140469, a genome-scale metabolic model of Synechocystis sp. PCC 6803. It holds 2 reactions and 1 gene.
The model assigns no subsystems; reactions are grouped by the KEGG pathway of their KEGG reaction, so a group may be only a fragment of its pathway. Arrows are two-way because the pipeline did not curate directions.

reaction | equation | compartment | EC | gene rule | PMID
6-Hydroxyhexanoate:NADP+ oxidoreductase | H(+) + NADPH + 6-oxohexanoate <=> 6-hydroxyhexanoate + NADP(+) | intracellular | 1.1.1.2 | slr0942 | -
6-Hydroxyhexanoate:NAD oxidoreductase | H(+) + NADH(2-) + 6-oxohexanoate <=> 6-hydroxyhexanoate + NAD(+) | intracellular | 1.1.1.258 | slr0942 | -